One subsystem of Lactobacillus farciminis strain 8-2 (Tjmoutinho/Lactobacillus), a genome-scale metabolic model of Companilactobacillus farciminis: 7 reactions and 4 genes.
The model file names no subsystems; reactions are grouped by the subsystem or pathway that their identifiers have in BiGG, VMH, KEGG or MetaCyc, so a group may be only a fragment of its pathway.

1. N6-Acetyl-LL-2,6-diaminoheptanedioate amidohydrolase, EC 3.5.1.47
   H2O + N-acetyl-LL-2,6-diaminopimelate <=> Acetate + LL-2,6-Diaminopimelate  (cytosol)
   Genes: 1612_._31_._peg_._1266

2. LL-2,6-Diaminoheptanedioate 2-epimerase, EC 5.1.1.7
   LL-2,6-Diaminopimelate <=> meso-2,6-Diaminopimelate  (cytosol)
   Genes: 1612_._31_._peg_._1271

3. meso-2,6-diaminoheptanedioate carboxy-lyase (L-lysine-forming), EC 4.1.1.20
   H+ + meso-2,6-Diaminopimelate <=> CO2 + L-Lysine  (cytosol)
   Genes: 1612_._31_._peg_._1268

4. UDP-N-acetylmuramoyl-L-alanyl-D-glutamate:(L)-meso-2,6-diaminoheptanedioate gamma-ligase (ADP-forming), EC 6.3.2.13
   ATP + meso-2,6-Diaminopimelate + UDP-N-acetylmuramoyl-L-alanyl-D-glutamate => ADP + Phosphate + H+ + UDP-N-acetylmuramoyl-L-alanyl-D-gamma-glutamyl-meso-2-6-diaminopimelate  (cytosol)

5. UDP-N-acetylmuramoyl-L-alanyl-D-glutamyl-meso-2,6-diaminoheptanedioate:D-alanyl-D-alanine ligase(ADP-forming), EC 6.3.2.10, 6.3.2.15
   ATP + Ala-Ala + UDP-N-acetylmuramoyl-L-alanyl-D-gamma-glutamyl-meso-2-6-diaminopimelate => ADP + Phosphate + H+ + UDP-N-acetylmuramoyl-L-alanyl-D-glutamyl-6-carboxy-L-lysyl-D-alanyl- D-alanine  (cytosol)

6. rxn03012, EC 3.5.99.-
   L-2-Amino-6-oxopimelate => H2O + H+ + tetrahydrodipicolinate  (cytosol)

7. Acetyl-CoA:L-2,3,4,5-tetrahydrodipicolinate N2-acetyltransferase, EC 2.3.1.89
   H2O + Acetyl-CoA + tetrahydrodipicolinate <=> CoA + L-2-Acetamido-6-oxopimelate  (cytosol)
   Genes: 1612_._31_._peg_._1267

Subsystem: Lysine biosynthesis